One subsystem of AGORA2 Escherichia coli MS 185 1, a genome-scale metabolic model of Escherichia coli MS 185 1, version 2.01: 18 reactions and 10 genes.

1. Hydrolysis of L-alanyl-L-aspartate, EC 3.4.11.23
   L-alanyl-L-aspartate + H2O <-> L-alanine + L-aspartate  (cytosol)
   Genes: (WP_001018194.1 or HMPREF9549_RS05960) or HMPREF9549_RS05415 or HMPREF9549_RS09080 or HMPREF9549_RS14680 or HMPREF9549_RS22455 or HMPREF9549_RS00695 or (HMPREF9549_RS17440 or WP_000133524.1) or (HMPREF9549_RS00695 or HMPREF9549_RS12585)

2. Hydrolysis of L-alanyl-L-glutamine, EC 3.4.11.23
   L-alanyl-L-glutamine + H2O <-> L-alanine + L-glutamine  (cytosol)
   Genes: (WP_001018194.1 or HMPREF9549_RS05960) or HMPREF9549_RS05415 or HMPREF9549_RS09080 or HMPREF9549_RS14680 or HMPREF9549_RS22455 or HMPREF9549_RS00695 or (HMPREF9549_RS17440 or WP_000133524.1) or (HMPREF9549_RS00695 or HMPREF9549_RS12585)

3. Hydrolysis of L-alanyl-L-glutamate, EC 3.4.11.23
   L-alanyl-L-glutamate + H2O <-> L-alanine + L-glutamate  (cytosol)
   Genes: (WP_001018194.1 or HMPREF9549_RS05960) or HMPREF9549_RS05415 or HMPREF9549_RS09080 or HMPREF9549_RS14680 or HMPREF9549_RS22455 or HMPREF9549_RS00695 or (WP_000133524.1 or HMPREF9549_RS17440) or (HMPREF9549_RS12585 or HMPREF9549_RS00695)

4. Hydrolysis of L-alanylglycine, EC 3.4.11.23
   L-alanylglycine + H2O <-> L-alanine + Glycine  (cytosol)
   Genes: (HMPREF9549_RS05960 or WP_001018194.1) or HMPREF9549_RS05415 or HMPREF9549_RS09080 or HMPREF9549_RS14680 or HMPREF9549_RS22455 or HMPREF9549_RS00695 or (HMPREF9549_RS17440 or WP_000133524.1) or (HMPREF9549_RS00695 or HMPREF9549_RS12585)

5. Hydrolysis of L-alanyl-L-histidine, EC 3.4.11.23
   L-alanyl-L-histidine + H2O <-> L-alanine + L-histidine  (cytosol)
   Genes: (HMPREF9549_RS05960 or WP_001018194.1) or HMPREF9549_RS05415 or HMPREF9549_RS09080 or HMPREF9549_RS14680 or HMPREF9549_RS22455 or HMPREF9549_RS00695 or (HMPREF9549_RS17440 or WP_000133524.1) or (HMPREF9549_RS12585 or HMPREF9549_RS00695)

6. Hydrolysis of L-alanyl-L-leucine, EC 3.4.11.23
   L-alanyl-L-leucine + H2O <-> L-alanine + L-leucine  (cytosol)
   Genes: (HMPREF9549_RS05960 or WP_001018194.1) or HMPREF9549_RS05415 or HMPREF9549_RS09080 or HMPREF9549_RS14680 or HMPREF9549_RS22455 or HMPREF9549_RS00695 or (HMPREF9549_RS17440 or WP_000133524.1) or (HMPREF9549_RS00695 or HMPREF9549_RS12585)

7. Hydrolysis of L-alanyl-L-threonine, EC 3.4.11.23
   L-alanyl-L-threonine + H2O <-> L-alanine + L-threonine  (cytosol)
   Genes: (WP_001018194.1 or HMPREF9549_RS05960) or HMPREF9549_RS05415 or HMPREF9549_RS09080 or HMPREF9549_RS14680 or HMPREF9549_RS22455 or HMPREF9549_RS00695 or (HMPREF9549_RS17440 or WP_000133524.1) or (HMPREF9549_RS00695 or HMPREF9549_RS12585)

8. Hydrolysis of L-methionyl-L-alanine, EC 3.4.11.23
   H2O + L-methionyl-L-alanine <-> L-alanine + L-methionine  (cytosol)
   Genes: (WP_001018194.1 or HMPREF9549_RS05960) or HMPREF9549_RS05415 or HMPREF9549_RS09080 or HMPREF9549_RS14680 or HMPREF9549_RS22455 or HMPREF9549_RS00695 or (WP_000133524.1 or HMPREF9549_RS17440) or (HMPREF9549_RS00695 or HMPREF9549_RS12585)

9. Hydrolysis of Glycyl-L-methionine, EC 3.4.11.23
   Glycyl-L-methionine + H2O <-> Glycine + L-methionine  (cytosol)
   Genes: (HMPREF9549_RS05960 or WP_001018194.1) or HMPREF9549_RS05415 or HMPREF9549_RS09080 or HMPREF9549_RS14680 or HMPREF9549_RS22455 or HMPREF9549_RS00695 or (WP_000133524.1 or HMPREF9549_RS17440) or (HMPREF9549_RS00695 or HMPREF9549_RS12585)

10. Hydrolysis of Glycyl-L-asparagine, EC 3.4.11.23
   Glycyl-L-asparagine + H2O <-> L-asparagine + Glycine  (cytosol)
   Genes: (HMPREF9549_RS05960 or WP_001018194.1) or HMPREF9549_RS05415 or HMPREF9549_RS09080 or HMPREF9549_RS14680 or HMPREF9549_RS22455 or HMPREF9549_RS00695 or (HMPREF9549_RS17440 or WP_000133524.1) or (HMPREF9549_RS12585 or HMPREF9549_RS00695)

11. Hydrolysis of Glycyl-L-aspartate, EC 3.4.11.23
   Glycyl-L-aspartate + H2O <-> L-aspartate + Glycine  (cytosol)
   Genes: (HMPREF9549_RS05960 or WP_001018194.1) or HMPREF9549_RS05415 or HMPREF9549_RS09080 or HMPREF9549_RS14680 or HMPREF9549_RS22455 or HMPREF9549_RS00695 or (HMPREF9549_RS17440 or WP_000133524.1) or (HMPREF9549_RS12585 or HMPREF9549_RS00695)

12. Hydrolysis of Glycyl-L-glutamine, EC 3.4.11.23
   Glycyl-L-glutamine + H2O <-> L-glutamine + Glycine  (cytosol)
   Genes: (HMPREF9549_RS05960 or WP_001018194.1) or HMPREF9549_RS05415 or HMPREF9549_RS09080 or HMPREF9549_RS14680 or HMPREF9549_RS22455 or HMPREF9549_RS00695 or (HMPREF9549_RS17440 or WP_000133524.1) or (HMPREF9549_RS12585 or HMPREF9549_RS00695)

13. Hydrolysis of Glycyl-L-glutamate, EC 3.4.11.23
   Glycyl-L-glutamate + H2O <-> L-glutamate + Glycine  (cytosol)
   Genes: (HMPREF9549_RS05960 or WP_001018194.1) or HMPREF9549_RS05415 or HMPREF9549_RS09080 or HMPREF9549_RS14680 or HMPREF9549_RS22455 or HMPREF9549_RS00695 or (WP_000133524.1 or HMPREF9549_RS17440) or (HMPREF9549_RS12585 or HMPREF9549_RS00695)

14. Hydrolysis of Glycylleucine, EC 3.4.11.2
   Glycylleucine + H2O <-> Glycine + L-leucine  (cytosol)
   Genes: (HMPREF9549_RS05960 or WP_001018194.1) or HMPREF9549_RS05415 or HMPREF9549_RS09080 or HMPREF9549_RS14680 or HMPREF9549_RS22455 or HMPREF9549_RS00695 or (HMPREF9549_RS17440 or WP_000133524.1) or (HMPREF9549_RS12585 or HMPREF9549_RS00695)

15. Hydrolysis of Glycylphenylalanine, EC 3.4.11.2
   Glycylphenylalanine + H2O <-> Glycine + L-phenylalanine  (cytosol)
   Genes: (WP_001018194.1 or HMPREF9549_RS05960) or HMPREF9549_RS05415 or HMPREF9549_RS09080 or HMPREF9549_RS14680 or HMPREF9549_RS22455 or HMPREF9549_RS00695 or (HMPREF9549_RS17440 or WP_000133524.1) or (HMPREF9549_RS00695 or HMPREF9549_RS12585)

16. Hydrolysis of Prolylglycine, EC 3.4.13.18
   Glycylproline + H2O <-> Glycine + L-proline  (cytosol)
   Genes: (HMPREF9549_RS05960 or WP_001018194.1) or HMPREF9549_RS05415 or HMPREF9549_RS09080 or HMPREF9549_RS14680 or HMPREF9549_RS22455 or HMPREF9549_RS00695 or (WP_000133524.1 or HMPREF9549_RS17440) or (HMPREF9549_RS00695 or HMPREF9549_RS12585)

17. Hydrolysis of Glycyl-L-tyrosine, EC 3.4.11.23
   Glycyl-L-tyrosine + H2O <-> Glycine + L-tyrosine  (cytosol)
   Genes: (WP_001018194.1 or HMPREF9549_RS05960) or HMPREF9549_RS05415 or HMPREF9549_RS09080 or HMPREF9549_RS14680 or HMPREF9549_RS22455 or HMPREF9549_RS00695 or (HMPREF9549_RS17440 or WP_000133524.1) or (HMPREF9549_RS12585 or HMPREF9549_RS00695)

18. Gly-Cys aminopeptidase
   Gly-Cys + H2O -> L-cysteine + Glycine  (cytosol)
   Genes: (WP_001018194.1 or HMPREF9549_RS05960) or HMPREF9549_RS05415 or HMPREF9549_RS09080 or HMPREF9549_RS14680 or HMPREF9549_RS22455 or HMPREF9549_RS00695 or (WP_000133524.1 or HMPREF9549_RS17440) or (HMPREF9549_RS00695 or HMPREF9549_RS12585)

Subsystem: Peptide metabolism